One subsystem of KBase model GCF_000503895.1, a genome-scale metabolic model of Hyphomicrobium nitrativorans NL23: 37 reactions and 29 genes.
The model file names no subsystems; reactions are grouped by the subsystem or pathway that their identifiers have in BiGG, VMH, KEGG or MetaCyc, so a group may be only a fragment of its pathway.

1. Uroporphyrinogen I carboxy-lyase, EC 4.1.1.37
   4 H+ + UroporphyrinogenI <-> 4 CO2 + CoproporphyrinogenI  (cytosol)
   Genes: W911_RS01835
   KEGG R04972

2. S-Adenosyl-L-methionine:precorrin-4 C20-methyltransferase, EC 2.1.1.130
   S-Adenosyl-L-methionine + Precorrin 2 <-> S-Adenosyl-homocysteine + H+ + Precorrin 3A  (cytosol)
   Genes: W911_RS06950
   KEGG R03948

3. Precorrin 5 <=> Precorrin 6X, EC 2.1.1.152
   H2O + S-Adenosyl-L-methionine + Precorrin 5 <-> S-Adenosyl-homocysteine + Acetate + 2 H+ + Precorrin 6A  (cytosol)
   Genes: W911_RS06915
   KEGG R05219

4. cobalt-precorrin-4 methyltransferase, EC 2.1.1.133
   S-Adenosyl-L-methionine + Cobalt-precorrin 4 <-> S-Adenosyl-homocysteine + H+ + Cobalt-precorrin 5  (cytosol)
   Genes: W911_RS06925
   KEGG R05810

5. S-adenosyl-L-methionine:precorrin-4 C11 methyltransferase, EC 2.1.1.133
   S-Adenosyl-L-methionine + Precorrin 4 <-> S-Adenosyl-homocysteine + H+ + Precorrin 5  (cytosol)
   Genes: W911_RS06925
   KEGG R05181

6. S-Adenosyl-L-methionine:precorrin-3B C17-methyltransferase, EC 2.1.1.131
   S-Adenosyl-L-methionine + Precorrin 3B <-> S-Adenosyl-homocysteine + 2 H+ + Precorrin 4  (cytosol)
   Genes: W911_RS06945
   KEGG R05180

7. precorrin-3B C17-methyltransferase, EC 2.1.1.131
   S-Adenosyl-L-methionine + Cobalt-precorrin 3 <-> S-Adenosyl-homocysteine + Cobalt-precorrin 4  (cytosol)
   Genes: W911_RS06945
   KEGG R05809

8. 5-aminolevulinate hydro-lyase (adding 5-aminolevulinate and cyclizing; porphobilinogen-forming), EC 4.2.1.24
   2 5-Aminolevulinate -> 2 H2O + H+ + Porphobilinogen  (cytosol)
   Genes: W911_RS08985
   KEGG R00036

9. porphobilinogen:(4-[2-carboxyethyl]-3-[carboxymethyl]pyrrol-2-yl)methyltransferase (hydrolysing), EC 2.5.1.61, 4.3.1.8
   H2O + 4 Porphobilinogen -> 4 NH3 + Hydroxymethylbilane  (cytosol)
   Genes: W911_RS01185
   KEGG R00084

10. Hydroxymethylbilane hydro-lyase(cyclizing), EC 4.2.1.75
   Hydroxymethylbilane <-> H2O + UroporphyrinogenIII  (cytosol)
   Genes: W911_RS17055
   KEGG R03165

11. Uroporphyrinogen-III carboxy-lyase, EC 4.1.1.37
   4 H+ + UroporphyrinogenIII <-> 4 CO2 + CoproporphyrinogenIII  (cytosol)
   Genes: W911_RS01835
   KEGG R03197

12. coproporphyrinogen-III:S-adenosyl-L-methionine oxidoreductase(decarboxylating), EC 1.3.98.3, 1.3.99.22
   2 S-Adenosyl-L-methionine + CoproporphyrinogenIII <-> 2 CO2 + 2 L-Methionine + ProtoporphyrinogenIX + 2 5'-Deoxyadenosine  (cytosol)
   Genes: W911_RS07575
   KEGG R06895

13. Coproporphyrinogen:oxygen oxidoreductase(decarboxylating), EC 1.3.3.3
   O2 + 2 H+ + CoproporphyrinogenIII <-> 2 H2O + 2 CO2 + ProtoporphyrinogenIX  (cytosol)
   Genes: W911_RS14540
   KEGG R03220

14. Protoporphyrinogen-IX:oxygen oxidoreductase, EC 1.3.3.4
   3 O2 + 2 ProtoporphyrinogenIX -> 6 H2O + 2 Protoporphyrin  (cytosol)
   KEGG R03222

15. protoheme ferro-lyase (protoporphyrin-forming), EC 4.99.1.1
   Protoporphyrin + Fe2+ <-> Heme + 2 H+  (cytosol)
   Genes: W911_RS10480
   KEGG R00310

16. protoheme IX farnesyltransferase, EC 2.5.1.-
   H2O + Heme + Farnesyldiphosphate <-> PPi + H+ + hemeO  (cytosol)
   Genes: W911_RS05330
   KEGG R07411

17. L-threonine-O-3-phosphate carboxy-lyase, EC 4.1.1.81
   H+ + L-Threonine phosphate -> CO2 + (R)-1-Aminopropan-2-yl phosphate  (cytosol)
   Genes: W911_RS08590
   KEGG R06530

18. adenosylcobyric acid:(R)-1-aminopropan-2-yl phosphate ligase, EC 6.3.1.10
   ATP + (R)-1-Aminopropan-2-yl phosphate + Adenosylcobyric acid <-> ADP + Phosphate + H+ + Adenosyl cobinamide phosphate  (cytosol)
   Genes: W911_RS08585 and W911_RS12615
   KEGG R06529

19. Adenosyl cobinamide kinase, EC 2.7.1.156
   ATP + Adenosyl cobinamide <-> ADP + H+ + Adenosyl cobinamide phosphate  (cytosol)
   Genes: W911_RS08580
   KEGG R05221

20. Adenosyl cobinamide phosphate guanyltransferase, EC 2.7.7.62
   GTP + Adenosyl cobinamide phosphate <-> PPi + H+ + Adenosylcobinamide-GDP  (cytosol)
   Genes: W911_RS08580
   KEGG R05222

21. Adenosylcobalamin 5'-phosphate synthase, EC 2.7.8.26
   alpha-Ribazole + Adenosylcobinamide-GDP <-> H+ + GMP + Calomide  (cytosol)
   Genes: W911_RS08595
   KEGG R05223

22. rxn04413, EC 2.7.1.156
   GTP + Adenosyl cobinamide <-> GDP + H+ + Adenosyl cobinamide phosphate  (cytosol)
   Genes: W911_RS08580
   KEGG R06558

23. precorrin-8X methylmutase, EC 5.4.1.2, 5.4.99.60
   2 H+ + Cobalt-precorrin 8 <-> Cobyrinate  (cytosol)
   Genes: W911_RS06955
   KEGG R05814

24. hydrogenobyrinic-acid-a,c-diamide:cobalt cobalt-ligase (ADP-forming), EC 6.6.1.2
   H2O + ATP + Co2+ + Hydrogenobyrinate diamide <-> ADP + Phosphate + 2 H+ + Cob(II)yrinate diamide  (cytosol)
   Genes: W911_RS00585 or W911_RS00575
   KEGG R05227

25. cob(II)yrinic acid-a,c-diamide:FMN oxidoreductase, EC 1.16.8.1
   FMNH2 + 2 Cob(II)yrinate diamide <-> FMN + 3 H+ + 2 Cob(I)yrinate diamide  (cytosol)
   Genes: W911_RS12605
   KEGG R05218

26. ATP:cob(I)yrinic acid-a,c-diamide Cobeta-adenosyltransferase, EC 2.5.1.17
   ATP + H+ + Cob(I)yrinate diamide <-> Triphosphate + Adenosyl cobyrinate diamide  (cytosol)
   Genes: W911_RS06980
   KEGG R05220

27. ATP:cobinamide Cobeta-adenosyltransferase, EC 2.5.1.17
   ATP + H+ + Cobinamide <-> Triphosphate + Adenosyl cobinamide  (cytosol)
   Genes: W911_RS06980
   KEGG R07268

28. adenosylcobinamide amidohydrolase, EC 3.5.1.90
   1-Aminopropan-2-ol + Adenosylcobyric acid <-> H2O + Adenosyl cobinamide  (cytosol)
   Genes: W911_RS08575
   KEGG R05226

29. adenosylcobyric acid:(R)-1-aminopropan-2-ol ligase (ADP-forming), EC 6.3.1.10
   ATP + 1-Aminopropan-2-ol + Adenosylcobyric acid <-> ADP + Phosphate + H+ + Adenosyl cobinamide  (cytosol)
   Genes: W911_RS08585 and W911_RS12615
   KEGG R07302

30. adenosylcobyric acid synthase (glutamine-hydrolysing), EC 6.3.5.10
   4 H2O + 4 ATP + 4 L-Glutamine + Adenosyl cobyrinate diamide <-> 4 ADP + 4 Phosphate + 4 L-Glutamate + 4 H+ + Adenosylcobyric acid  (cytosol)
   Genes: W911_RS06985
   KEGG R05225

31. L-Glutamate:tRNA(Glu) ligase (AMP-forming), EC 6.1.1.17, 6.1.1.24
   ATP + L-Glutamate + tRNA-Glu -> PPi + AMP + H+ + L-Glutamyl-tRNA-Glu  (cytosol)
   Genes: W911_RS10870
   KEGG R05578

32. Fe(II):oxygen oxidoreductase, EC 1.16.3.1
   O2 + 4 H+ + 4 Fe2+ <-> 2 H2O + 4 fe3  (cytosol)
   Genes: W911_RS04865 and W911_RS10575
   KEGG R00078

33. Nicotinate-nucleotide:dimethylbenzimidazole phospho-D-ribosyltransferase, EC 2.4.2.21
   Nicotinate ribonucleotide + Dimethylbenzimidazole <-> H+ + Niacin + alpha-Ribazole 5'-phosphate  (cytosol)
   Genes: W911_RS08605
   KEGG R04148

34. alpha-ribazole 5-phosphate phosphatase, EC 3.1.3.73
   H2O + alpha-Ribazole 5'-phosphate -> Phosphate + alpha-Ribazole  (cytosol)
   Genes: W911_RS08600
   KEGG R04594

35. Precorrin 8X 11,12-methylmutase, EC 5.4.1.2, 5.4.99.61
   3 H+ + Precorrin 8 <-> Hydrogenobyrinate  (cytosol)
   Genes: W911_RS06955
   KEGG R05177

36. S-Adenosyl-L-methionine:uroporphyrin-III C-methyltransferase, EC 1.3.1.76
   NAD + Precorrin 2 -> NADH + 2 H+ + Sirohydrochlorin  (cytosol)
   KEGG R03947

37. S-Adenosyl-L-methionine:uroporphyrin-III C-methyltransferase, EC 4.99.1.4
   Sirohydrochlorin + Fe2+ -> 2 H+ + Siroheme  (cytosol)
   KEGG R02864

Subsystem: Porphyrin and chlorophyll metabolism